Lactobacillus sakei subsp. sakei DSM 20017 = JCM 1157 strain LT-13 (Tjmoutinho/Lactobacillus): Glyoxylate and dicarboxylate metabolism
Organism: Latilactobacillus sakei subsp. sakei DSM 20017 = JCM 1157
5 reactions and 4 genes.
The model file names no subsystems; reactions are grouped by the subsystem or pathway that their identifiers have in BiGG, VMH, KEGG or MetaCyc, so a group may be only a fragment of its pathway.

1. (R)-Glycerate:NAD+ oxidoreductase (rxn01280_c), EC 1.1.1.60
   NAD + Glycerate <=> NADH + H+ + Tartronate semialdehyde  (cytosol)
   Genes: 1423833_._5_._peg_._5 or 1423833_._5_._peg_._5

2. (R)-Glycerate:NADP+ oxidoreductase (rxn01281_c), EC 1.1.1.60
   NADP + Glycerate <=> NADPH + H+ + Tartronate semialdehyde  (cytosol)
   Genes: 1423833_._5_._peg_._5 or 1423833_._5_._peg_._5

3. glycine synthase (rxn00908_c), EC 1.4.4.2, 1.8.1.4, 2.1.2.10
   NAD + Glycine + Tetrahydrofolate <=> NADH + CO2 + NH3 + 5-10-Methylenetetrahydrofolate  (cytosol)
   Genes: 1423833_._5_._peg_._1763

4. 2-Phosphoglycolate phosphohydrolase (rxn00980_c), EC 3.1.3.18
   H2O + 2-Phosphoglycolate => Phosphate + Glycolate  (cytosol)
   Genes: 1423833_._5_._peg_._521

5. hydroxypyruvate carboxy-lyase (glycolaldehyde-forming) (rxn01014_c), EC 4.1.1.40
   H+ + Hydroxypyruvate <=> CO2 + Glycolaldehyde  (cytosol)
   Genes: 1423833_._5_._peg_._1226

Genes: 1423833_._5_._peg_._5, 1423833_._5_._peg_._1763, 1423833_._5_._peg_._521, 1423833_._5_._peg_._1226